A KEGG organism pathway
Organism: Methanosarcina barkeri Fusaro (Prokaryotes > Archaea > Methanobacteriota > Methanosarcina)
Derived from the reference map by orthology, which does not show that the pathway is active here.

Genes
Mbar_A1636: putative RNA-binding protein [K07573]
Mbar_A2505: ribosomal RNA-processing protein RRP4 [K03679]
Mbar_A2507: ribosomal RNA-processing protein RRP42 [K12589]
Mbar_A2506: ribosomal RNA-processing protein RRP41/SKI6 [K11600]
Mbar_A2850: enolase [K01689; EC 4.2.1.11]
Mbar_A0145: ATP-dependent RNA helicase [K05592; EC 5.6.2.7]
Mbar_A1171: ATP-dependent DNA helicase RecQ [K03654; EC 5.6.2.4]
Mbar_A1418: metallo-beta-lactamase [K12574; EC 3.1.-.-]
Mbar_A3433: heat shock protein 70 [K04043]
Mbar_A1543: 60 kDa chaperonin [K04077; EC 5.6.1.7]
Mbar_A1195: polyphosphate kinase [K00937; EC 2.7.4.1]

Name of this pathway: RNA degradation - Methanosarcina barkeri Fusaro
KEGG pathway mba03018
Class: Genetic Information Processing > Folding, sorting and degradation
